# Cardiolipin Biosynthesis CL(18:2(9Z,12Z)/16:1(9Z)/16:0/20:3(11Z,14Z,17Z)) (SMP0217038)

Organism: Homo sapiens
Category: Metabolite Pathway / Metabolic

## Summary
Cardiolipin (CL) is an important component of the inner mitochondrial membrane where it constitutes about 20% of the total lipid composition. It is essential for the optimal function of numerous enzymes that are involved in mitochondrial energy metabolism (Wikipedia). Cardiolipin biosynthesis occurs mainly in the mitochondria, but there also exists an alternative synthesis route for CDP-diacylglycerol that takes place in the endoplasmic reticulum. This second route may supplement this pathway. All membrane-localized enzymes are coloured dark green in the image. First, dihydroxyacetone phosphate (or glycerone phosphate) from glycolysis is used by the cytosolic enzyme glycerol-3-phosphate dehydrogenase [NAD(+)] to synthesize sn-glycerol 3-phosphate. Second, the mitochondrial outer membrane enzyme glycerol-3-phosphate acyltransferase esterifies an acyl-group to the sn-1 position of sn-glycerol 3-phosphate to form 1-acyl-sn-glycerol 3-phosphate (lysophosphatidic acid or LPA). Third, the enzyme 1-acyl-sn-glycerol-3-phosphate acyltransferase converts LPA into phosphatidic acid (PA or 1,2-diacyl-sn-glycerol 3-phosphate) by esterifying an acyl-group to the sn-2 position of the glycerol backbone. PA is then transferred to the inner mitochondrial membrane to continue cardiolipin synthesis. Fourth, magnesium-dependent phosphatidate cytidylyltransferase catalyzes the conversion of PA into CDP-diacylglycerol. Fifth, CDP-diacylglycerol--glycerol-3-phosphate 3-phosphatidyltransferase synthesizes phosphatidylglycerophosphate (PGP). Sixth, phosphatidylglycerophosphatase and protein-tyrosine phosphatase dephosphorylates PGP to form phosphatidylglycerol (PG). Last, cardiolipin synthase catalyzes the synthesis of cardiolipin by transferring a phosphatidyl group from a second CDP-diacylglycerol to PG. It requires a divalent metal cation cofactor.

## References
PMID 16678169, PMID 21173190, PMID 22409430, PMID 18238778, PMID 16460752, PMID 24549054, PMID 7772607, PMID 14702039, PMID 17974005